pcSecPichia (edkerk/pcSecYeastSpecies): Transport (part 10 of 31)
Organism: Komagataella phaffii GS115
6203 reactions and 186 genes.
The model file names no subsystems; reactions are grouped by the subsystem or pathway that their identifiers have in BiGG, VMH, KEGG or MetaCyc, so a group may be only a fragment of its pathway.

- PAS_chr1-4_0394_OG_M1_M9_misf_G6 [cytoplasm] => 2 N-Acetyl-D-glucosamine 1-phosphate [cytoplasm] + 9 D-Mannose [endoplasmic reticulum] + PAS_chr1-4_0394_misfolding [cytoplasm]. PAS chr1-4 0394 OG M1 M9 ERAD sec Dsk2p Rad23p Png1p Uba1p complex, no gene assigned.
- PAS_chr1-4_0394_OG_M1_M8_COP_coated [endoplasmic reticulum] => PAS_chr1-4_0394_OG_M1_M8_COP_coated [cytoplasm]. PAS_chr1-4_0394_OG_M1_M8_COPII_common_ERGLA_Sec12p_Sar1p_Sec23p_Sec24p_Erv29p COPII formation, no gene assigned.
- H2O [cytoplasm] + GTP [cytoplasm] + PAS_chr1-4_0394_OG_M1_M8_COP_coated [cytoplasm] => H+ [cytoplasm] + Phosphate [cytoplasm] + GDP [cytoplasm] + PAS_chr1-4_0394_OG_M1_M8 [Golgi]. PAS_chr1-4_0394_OG_M1_M8_COPII_common_ERGLA_Ypt1p_Uso1p_bug1p_Bet3p_Bet5p_Trs20p_Trs23p_Trs31p_Trs33p COPII fusion, no gene assigned.
- H2O [cytoplasm] + GTP [cytoplasm] + PAS_chr1-4_0394_OG_M1_M8_GNG_G4_GOG_G1_mature [Golgi] => H+ [cytoplasm] + Phosphate [cytoplasm] + GDP [cytoplasm] + PAS_chr1-4_0394_folding [cell envelope]. PAS chr1-4 0394 OG M1 M8 GNG G4 GOG G1 mature LDSV Arf1p Sec3p Sec5p Sec6p Sec8p Sec10p Sec15p Exo70p Exo84p Sec4p Chc1p Clc1p, no gene assigned.
- PAS_chr1-4_0394_folding [cell envelope] => NH4t_no_1_fwd_complex [cytoplasm]. NH4t_no_1_fwd_complex_formation, no gene assigned.
- PAS_chr1-4_0394_folding [cell envelope] => NH4t_no_1_rvs_complex [cytoplasm]. NH4t_no_1_rvs_complex_formation, no gene assigned.
- 14 H2O [cytoplasm] + 14 ATP [cytoplasm] + PAS_chr1-4_0417_translocate_3 [cytoplasm] => 14 H+ [cytoplasm] + 14 Phosphate [cytoplasm] + 14 ADP [cytoplasm] + PAS_chr1-4_0417 [endoplasmic reticulum]. PAS_chr1-4_0417_Post_translation_PSTA_sec_BIP_NEFS_complex, no gene assigned.
- H2O [cytoplasm] + PAS_chr1-4_0417_translocate_3 [cytoplasm] => PAS_chr1-4_0417 [endoplasmic reticulum] + PAS_chr1-4_0417_sp [endoplasmic reticulum]. PAS_chr1-4_0417_Signal peptidase, no gene assigned.
- PAS_chr1-4_0417_sp [endoplasmic reticulum] => PAS_chr1-4_0417_sp [cytoplasm]. PAS_chr1-4_0417_export sp to cytosol, no gene assigned.
- 8 Ubiquitin_for_Transfer [cytoplasm] + PAS_chr1-4_0417_M9_misf_G5 [endoplasmic reticulum] => 8 Ubiquitin [cytoplasm] + PAS_chr1-4_0417_M9_misf_G6 [cytoplasm]. PAS_chr1-4_0417_M9_Survaliancecplx formation of misfoled protein_Yos9p_Hrd1p_Hrd3p, no gene assigned.
- PAS_chr1-4_0417_M9_misf_G6 [cytoplasm] => 2 N-Acetyl-D-glucosamine 1-phosphate [cytoplasm] + 7 D-Mannose [endoplasmic reticulum] + PAS_chr1-4_0417_misfolding [cytoplasm]. PAS chr1-4 0417 M9 ERAD sec Dsk2p Rad23p Png1p Uba1p complex, no gene assigned.
- PAS_chr1-4_0417_M8_COP_coated [endoplasmic reticulum] => PAS_chr1-4_0417_M8_COP_coated [cytoplasm]. PAS_chr1-4_0417_M8_COPII_common_ERGLA_Sec12p_Sar1p_Sec23p_Sec24p_Erv29p COPII formation, no gene assigned.
- H2O [cytoplasm] + GTP [cytoplasm] + PAS_chr1-4_0417_M8_COP_coated [cytoplasm] => H+ [cytoplasm] + Phosphate [cytoplasm] + GDP [cytoplasm] + PAS_chr1-4_0417_M8 [Golgi]. PAS_chr1-4_0417_M8_COPII_common_ERGLA_Ypt1p_Uso1p_Bet3p_Bet5p_Trs20p_Trs23p_Trs31p_Trs33p COPII fusion, no gene assigned.
- 2 H2O [cytoplasm] + 2 GTP [cytoplasm] + PAS_chr1-4_0417_M8_GNG_G4_mature [Golgi] => 2 H+ [cytoplasm] + 2 Phosphate [cytoplasm] + 2 GDP [cytoplasm] + PAS_chr1-4_0417_M8_GNG_G4_mature_COPI_G1 [cytoplasm]. PAS chr1-4 0417 M8 GNG G4 mature GLER COPI formation Arf1p Gea2p Rer1p Erd2p Cop1p Sec26p Sec27p Sec21p Ret2p Sec28p Ret3p, no gene assigned.
- PAS_chr1-4_0417_M8_GNG_G4_mature_COPI_G1 [cytoplasm] => PAS_chr1-4_0417_mature [endoplasmic reticulum]. PAS chr1-4 0417 M8 GNG G4 mature GLER COPI uncoating and fission Rer1p Ret2p Cop1p Sec27p Sec21p Bet1p, no gene assigned.
- PAS_chr1-4_0417_mature [endoplasmic reticulum] => PAS_chr1-4_0417_folding [endoplasmic reticulum membrane]. PAS_chr1-4_0417_M8_GNG_G4_mature_GLER3_final demand, no gene assigned.
- PAS_chr1-4_0417_folding [endoplasmic reticulum membrane] => BMTer_no_15_fwd_complex [cytoplasm]. BMTer_no_15_fwd_complex_formation, no gene assigned.
- PAS_chr1-4_0417_folding [endoplasmic reticulum membrane] => G12MT1_no_1_fwd_complex [cytoplasm]. G12MT1_no_1_fwd_complex_formation, no gene assigned.
- PAS_chr1-4_0417_folding [endoplasmic reticulum membrane] => G12MT2_no_1_fwd_complex [cytoplasm]. G12MT2_no_1_fwd_complex_formation, no gene assigned.
- PAS_chr1-4_0417_folding [endoplasmic reticulum membrane] => H5MTer_no_14_fwd_complex [cytoplasm]. H5MTer_no_14_fwd_complex_formation, no gene assigned.
- PAS_chr1-4_0417_folding [endoplasmic reticulum membrane] => H6MTer_no_15_fwd_complex [cytoplasm]. H6MTer_no_15_fwd_complex_formation, no gene assigned.
- PAS_chr1-4_0417_folding [endoplasmic reticulum membrane] => H6MTer_no_15_rvs_complex [cytoplasm]. H6MTer_no_15_rvs_complex_formation, no gene assigned.
- PAS_chr1-4_0420_peptide [cytoplasm] => PAS_chr1-4_0420_peptide [mitochondrion]. Importing PAS_chr1-4_0420 into m, no gene assigned.
- PAS_chr1-4_0420_subunit [mitochondrion] => PAS_chr1-4_0420_subunit [cytoplasm]. export PAS_chr1-4_0420 subunit from m, no gene assigned.
- PAS_chr1-4_0420_subunit [mitochondrion] => PAS_chr1-4_0420_subunit [cytoplasm]. export PAS_chr1-4_0420 subunit from m, no gene assigned.
- PAS_chr1-4_0421_peptide [cytoplasm] => PAS_chr1-4_0421_peptide [nucleus]. Importing PAS_chr1-4_0421 into n, no gene assigned.
- PAS_chr1-4_0421_subunit [nucleus] => PAS_chr1-4_0421_subunit [cytoplasm]. export PAS_chr1-4_0421 subunit from n, no gene assigned.
- PAS_chr1-4_0421_subunit [nucleus] => PAS_chr1-4_0421_subunit [cytoplasm]. export PAS_chr1-4_0421 subunit from n, no gene assigned.
- PAS_chr1-4_0423_peptide [cytoplasm] => PAS_chr1-4_0423_peptide [mitochondrion]. Importing PAS_chr1-4_0423 into m, no gene assigned.
- PAS_chr1-4_0423_subunit [mitochondrion] => PAS_chr1-4_0423_subunit [cytoplasm]. export PAS_chr1-4_0423 subunit from m, no gene assigned.
- PAS_chr1-4_0423_subunit [mitochondrion] => PAS_chr1-4_0423_subunit [cytoplasm]. export PAS_chr1-4_0423 subunit from m, no gene assigned.
- PAS_chr1-4_0425_peptide [cytoplasm] => PAS_chr1-4_0425_peptide [mitochondrion]. Importing PAS_chr1-4_0425 into m, no gene assigned.
- PAS_chr1-4_0425_subunit [mitochondrion] => PAS_chr1-4_0425_subunit [cytoplasm]. export PAS_chr1-4_0425 subunit from m, no gene assigned.
- PAS_chr1-4_0425_subunit [mitochondrion] => PAS_chr1-4_0425_subunit [cytoplasm]. export PAS_chr1-4_0425 subunit from m, no gene assigned.
- 8 H2O [cytoplasm] + 8 ATP [cytoplasm] + PAS_chr1-4_0426_translocate_3 [cytoplasm] => 8 H+ [cytoplasm] + 8 Phosphate [cytoplasm] + 8 ADP [cytoplasm] + PAS_chr1-4_0426 [endoplasmic reticulum]. PAS_chr1-4_0426_Post_translation_PSTA_sec_BIP_NEFS_complex, no gene assigned.
- H2O [cytoplasm] + PAS_chr1-4_0426_translocate_3 [cytoplasm] => PAS_chr1-4_0426 [endoplasmic reticulum] + PAS_chr1-4_0426_sp [endoplasmic reticulum]. PAS_chr1-4_0426_Signal peptidase, no gene assigned.
- PAS_chr1-4_0426_sp [endoplasmic reticulum] => PAS_chr1-4_0426_sp [cytoplasm]. PAS_chr1-4_0426_export sp to cytosol, no gene assigned.
- 8 Ubiquitin_for_Transfer [cytoplasm] + PAS_chr1-4_0426_M9_misf_G5 [endoplasmic reticulum] => 8 Ubiquitin [cytoplasm] + PAS_chr1-4_0426_M9_misf_G6 [cytoplasm]. PAS_chr1-4_0426_M9_Survaliancecplx formation of misfoled protein_Yos9p_Hrd1p_Hrd3p, no gene assigned.
- PAS_chr1-4_0426_M9_misf_G6 [cytoplasm] => 2 N-Acetyl-D-glucosamine 1-phosphate [cytoplasm] + 7 D-Mannose [endoplasmic reticulum] + PAS_chr1-4_0426_misfolding [cytoplasm]. PAS chr1-4 0426 M9 ERAD sec Dsk2p Rad23p Png1p Uba1p complex, no gene assigned.
- PAS_chr1-4_0426_M8_COP_coated [endoplasmic reticulum] => PAS_chr1-4_0426_M8_COP_coated [cytoplasm]. PAS_chr1-4_0426_M8_COPII_common_ERGLA_Sec12p_Sar1p_Sec23p_Sec24p_Erv29p COPII formation, no gene assigned.
- H2O [cytoplasm] + GTP [cytoplasm] + PAS_chr1-4_0426_M8_COP_coated [cytoplasm] => H+ [cytoplasm] + Phosphate [cytoplasm] + GDP [cytoplasm] + PAS_chr1-4_0426_M8 [Golgi]. PAS_chr1-4_0426_M8_COPII_common_ERGLA_Ypt1p_Uso1p_Bet3p_Bet5p_Trs20p_Trs23p_Trs31p_Trs33p COPII fusion, no gene assigned.
- H2O [cytoplasm] + GTP [cytoplasm] + PAS_chr1-4_0426_M8_GNG_G4_mature [Golgi] => H+ [cytoplasm] + Phosphate [cytoplasm] + GDP [cytoplasm] + PAS_chr1-4_0426_M8_GNG_G4_mature [cell envelope]. PAS chr1-4 0426 M8 GNG G4 mature HDSVI Arf1p Pep12p Swa2p Chc1p Clc1p Apl4p Apl2p Apm1p Aps1p, no gene assigned.
- H2O [cytoplasm] + GTP [cytoplasm] + PAS_chr1-4_0426_M8_GNG_G4_mature [cell envelope] => H+ [cytoplasm] + Phosphate [cytoplasm] + GDP [cytoplasm] + PAS_chr1-4_0426_folding [extracellular]. PAS chr1-4 0426 M8 GNG G4 mature HDSVII Vps1p Chc1p Clc1p, no gene assigned.
- PAS_chr1-4_0426_folding [extracellular] => 13BGH_no_4_fwd_complex [cytoplasm]. 13BGH_no_4_fwd_complex_formation, no gene assigned.
- 18 H2O [cytoplasm] + 18 ATP [cytoplasm] + PAS_chr1-4_0441_translocate_3 [cytoplasm] => 18 H+ [cytoplasm] + 18 Phosphate [cytoplasm] + 18 ADP [cytoplasm] + PAS_chr1-4_0441 [endoplasmic reticulum]. PAS_chr1-4_0441_Post_translation_PSTA_sec_BIP_NEFS_complex, no gene assigned.
- H2O [cytoplasm] + PAS_chr1-4_0441_translocate_3 [cytoplasm] => PAS_chr1-4_0441 [endoplasmic reticulum] + PAS_chr1-4_0441_sp [endoplasmic reticulum]. PAS_chr1-4_0441_Signal peptidase, no gene assigned.
- PAS_chr1-4_0441_sp [endoplasmic reticulum] => PAS_chr1-4_0441_sp [cytoplasm]. PAS_chr1-4_0441_export sp to cytosol, no gene assigned.
- 8 Ubiquitin_for_Transfer [cytoplasm] + PAS_chr1-4_0441_M9_misf_G5 [endoplasmic reticulum] => 8 Ubiquitin [cytoplasm] + PAS_chr1-4_0441_M9_misf_G6 [cytoplasm]. PAS_chr1-4_0441_M9_Survaliancecplx formation of misfoled protein_Yos9p_Hrd1p_Hrd3p, no gene assigned.
- PAS_chr1-4_0441_M9_misf_G6 [cytoplasm] => 4 N-Acetyl-D-glucosamine 1-phosphate [cytoplasm] + 14 D-Mannose [endoplasmic reticulum] + PAS_chr1-4_0441_misfolding [cytoplasm]. PAS chr1-4 0441 M9 ERAD sec Dsk2p Rad23p Png1p Uba1p complex, no gene assigned.
- PAS_chr1-4_0441_M8_COP_coated [endoplasmic reticulum] => PAS_chr1-4_0441_M8_COP_coated [cytoplasm]. PAS_chr1-4_0441_M8_COPII_common_ERGLA_Sec12p_Sar1p_Sec23p_Sec24p_Erv29p COPII formation, no gene assigned.
- H2O [cytoplasm] + GTP [cytoplasm] + PAS_chr1-4_0441_M8_COP_coated [cytoplasm] => H+ [cytoplasm] + Phosphate [cytoplasm] + GDP [cytoplasm] + PAS_chr1-4_0441_M8 [Golgi]. PAS_chr1-4_0441_M8_COPII_common_ERGLA_Ypt1p_Uso1p_Bet3p_Bet5p_Trs20p_Trs23p_Trs31p_Trs33p COPII fusion, no gene assigned.
- PAS_chr1-4_0441_M8_GNG_G4_mature [Golgi] => PAS_chr1-4_0441_folding [cytoplasm]. PAS chr1-4 0441 M8 GNG G4 mature transportFromGolgiToOthercompartment, no gene assigned.
- PAS_chr1-4_0445_peptide [cytoplasm] => PAS_chr1-4_0445_peptide [mitochondrion]. Importing PAS_chr1-4_0445 into m, no gene assigned.
- PAS_chr1-4_0445_subunit [mitochondrion] => PAS_chr1-4_0445_subunit [cytoplasm]. export PAS_chr1-4_0445 subunit from m, no gene assigned.
- PAS_chr1-4_0445_subunit [mitochondrion] => PAS_chr1-4_0445_subunit [cytoplasm]. export PAS_chr1-4_0445 subunit from m, no gene assigned.
- 5 H2O [cytoplasm] + 5 ATP [cytoplasm] + PAS_chr1-4_0448_translocate_3 [cytoplasm] => 5 H+ [cytoplasm] + 5 Phosphate [cytoplasm] + 5 ADP [cytoplasm] + PAS_chr1-4_0448 [endoplasmic reticulum]. PAS_chr1-4_0448_Post_translation_PSTA_sec_BIP_NEFS_complex, no gene assigned.
- H2O [cytoplasm] + PAS_chr1-4_0448_translocate_3 [cytoplasm] => PAS_chr1-4_0448 [endoplasmic reticulum] + PAS_chr1-4_0448_sp [endoplasmic reticulum]. PAS_chr1-4_0448_Signal peptidase, no gene assigned.
- PAS_chr1-4_0448_sp [endoplasmic reticulum] => PAS_chr1-4_0448_sp [cytoplasm]. PAS_chr1-4_0448_export sp to cytosol, no gene assigned.
- 8 Ubiquitin_for_Transfer [cytoplasm] + PAS_chr1-4_0448_misf_G5 [endoplasmic reticulum] => 8 Ubiquitin [cytoplasm] + PAS_chr1-4_0448_misf_G6 [cytoplasm]. PAS_chr1-4_0448_Survaliancecplx formation of misfoled protein_Yos9p_Hrd1p_Hrd3p, no gene assigned.
- PAS_chr1-4_0448_COP_coated [endoplasmic reticulum] => PAS_chr1-4_0448_COP_coated [cytoplasm]. PAS_chr1-4_0448_COPII_common_ERGLA_Sec12p_Sar1p_Sec23p_Sec24p_Erv29p COPII formation, no gene assigned.
- H2O [cytoplasm] + GTP [cytoplasm] + PAS_chr1-4_0448_COP_coated [cytoplasm] => H+ [cytoplasm] + Phosphate [cytoplasm] + GDP [cytoplasm] + PAS_chr1-4_0448 [Golgi]. PAS_chr1-4_0448_COPII_common_ERGLA_Ypt1p_Uso1p_Bet3p_Bet5p_Trs20p_Trs23p_Trs31p_Trs33p COPII fusion, no gene assigned.
- 2 H2O [cytoplasm] + 2 GTP [cytoplasm] + PAS_chr1-4_0448_mature [Golgi] => 2 H+ [cytoplasm] + 2 Phosphate [cytoplasm] + 2 GDP [cytoplasm] + PAS_chr1-4_0448_mature_COPI_G1 [cytoplasm]. PAS chr1-4 0448 mature GLER COPI formation Arf1p Gea2p Rer1p Erd2p Cop1p Sec26p Sec27p Sec21p Ret2p Sec28p Ret3p, no gene assigned.
- PAS_chr1-4_0448_mature_COPI_G1 [cytoplasm] => PAS_chr1-4_0448_mature [endoplasmic reticulum]. PAS chr1-4 0448 mature GLER COPI uncoating and fission Rer1p Ret2p Cop1p Sec27p Sec21p Bet1p, no gene assigned.
- PAS_chr1-4_0458_peptide [cytoplasm] => PAS_chr1-4_0458_peptide [mitochondrion]. Importing PAS_chr1-4_0458 into m, no gene assigned.
- PAS_chr1-4_0458_subunit [mitochondrion] => PAS_chr1-4_0458_subunit [cytoplasm]. export PAS_chr1-4_0458 subunit from m, no gene assigned.
- PAS_chr1-4_0458_subunit [mitochondrion] => PAS_chr1-4_0458_subunit [cytoplasm]. export PAS_chr1-4_0458 subunit from m, no gene assigned.
- PAS_chr1-4_0459_peptide [cytoplasm] => PAS_chr1-4_0459_peptide [peroxisome]. Importing PAS_chr1-4_0459 into p, no gene assigned.
- PAS_chr1-4_0459_subunit [peroxisome] => PAS_chr1-4_0459_subunit [cytoplasm]. export PAS_chr1-4_0459 subunit from p, no gene assigned.
- PAS_chr1-4_0459_subunit [peroxisome] => PAS_chr1-4_0459_subunit [cytoplasm]. export PAS_chr1-4_0459 subunit from p, no gene assigned.
- PAS_chr1-4_0465_peptide [cytoplasm] => PAS_chr1-4_0465_peptide [mitochondrion]. Importing PAS_chr1-4_0465 into m, no gene assigned.
- PAS_chr1-4_0465_subunit [mitochondrion] => PAS_chr1-4_0465_subunit [cytoplasm]. export PAS_chr1-4_0465 subunit from m, no gene assigned.
- PAS_chr1-4_0465_subunit [mitochondrion] => PAS_chr1-4_0465_subunit [cytoplasm]. export PAS_chr1-4_0465 subunit from m, no gene assigned.
- PAS_chr1-4_0468_peptide [cytoplasm] => PAS_chr1-4_0468_peptide [mitochondrion]. Importing PAS_chr1-4_0468 into m, no gene assigned.
- PAS_chr1-4_0468_subunit [mitochondrion] => PAS_chr1-4_0468_subunit [cytoplasm]. export PAS_chr1-4_0468 subunit from m, no gene assigned.
- PAS_chr1-4_0468_subunit [mitochondrion] => PAS_chr1-4_0468_subunit [cytoplasm]. export PAS_chr1-4_0468 subunit from m, no gene assigned.
- 16 H2O [cytoplasm] + 16 ATP [cytoplasm] + PAS_chr1-4_0470_translocate_3 [cytoplasm] => 16 H+ [cytoplasm] + 16 Phosphate [cytoplasm] + 16 ADP [cytoplasm] + PAS_chr1-4_0470 [endoplasmic reticulum]. PAS_chr1-4_0470_Post_translation_PSTA_sec_BIP_NEFS_complex, no gene assigned.
- H2O [cytoplasm] + PAS_chr1-4_0470_translocate_3 [cytoplasm] => PAS_chr1-4_0470 [endoplasmic reticulum] + PAS_chr1-4_0470_sp [endoplasmic reticulum]. PAS_chr1-4_0470_Signal peptidase, no gene assigned.
- PAS_chr1-4_0470_sp [endoplasmic reticulum] => PAS_chr1-4_0470_sp [cytoplasm]. PAS_chr1-4_0470_export sp to cytosol, no gene assigned.
- 8 Ubiquitin_for_Transfer [cytoplasm] + PAS_chr1-4_0470_misf_G5 [endoplasmic reticulum] => 8 Ubiquitin [cytoplasm] + PAS_chr1-4_0470_misf_G6 [cytoplasm]. PAS_chr1-4_0470_ERADM_sec_Sbh1p_Sss1p_Ssh1p_Cdc48p_Ubx2p_Ufd1p_Npl4p_complex, no gene assigned.
- PAS_chr1-4_0470_COP_coated [endoplasmic reticulum] => PAS_chr1-4_0470_COP_coated [cytoplasm]. PAS_chr1-4_0470_COPII_common_ERGLA_Sec12p_Sar1p_Sec23p_Sec24p_Erv29p COPII formation, no gene assigned.
- H2O [cytoplasm] + GTP [cytoplasm] + PAS_chr1-4_0470_COP_coated [cytoplasm] => H+ [cytoplasm] + Phosphate [cytoplasm] + GDP [cytoplasm] + PAS_chr1-4_0470 [Golgi]. PAS_chr1-4_0470_COPII_common_ERGLA_Ypt1p_Uso1p_bug1p_Bet3p_Bet5p_Trs20p_Trs23p_Trs31p_Trs33p COPII fusion, no gene assigned.
- 2 H2O [cytoplasm] + 2 GTP [cytoplasm] + PAS_chr1-4_0470_mature [Golgi] => 2 H+ [cytoplasm] + 2 Phosphate [cytoplasm] + 2 GDP [cytoplasm] + PAS_chr1-4_0470_mature_COPI_G1 [cytoplasm]. PAS chr1-4 0470 mature GLER COPI formation Arf1p Gea2p Rer1p Erd2p Cop1p Sec26p Sec27p Sec21p Ret2p Sec28p Ret3p, no gene assigned.
- PAS_chr1-4_0470_mature_COPI_G1 [cytoplasm] => PAS_chr1-4_0470_mature [endoplasmic reticulum]. PAS chr1-4 0470 mature GLER COPI uncoating and fission Rer1p Ret2p Cop1p Sec27p Sec21p Bet1p, no gene assigned.
- PAS_chr1-4_0470_mature [endoplasmic reticulum] => PAS_chr1-4_0470_folding [endoplasmic reticulum membrane]. PAS_chr1-4_0470_mature_GLER3_final demand, no gene assigned.
- PAS_chr1-4_0470_folding [endoplasmic reticulum membrane] => PIACGT_no_2_fwd_complex [cytoplasm]. PIACGT_no_2_fwd_complex_formation, no gene assigned.
- PAS_chr1-4_0470_folding [endoplasmic reticulum membrane] => PIACGT_no_2_rvs_complex [cytoplasm]. PIACGT_no_2_rvs_complex_formation, no gene assigned.
- 12 H2O [cytoplasm] + 12 ATP [cytoplasm] + PAS_chr1-4_0475_translocate_3 [cytoplasm] => 12 H+ [cytoplasm] + 12 Phosphate [cytoplasm] + 12 ADP [cytoplasm] + PAS_chr1-4_0475 [endoplasmic reticulum]. PAS_chr1-4_0475_Post_translation_PSTA_sec_BIP_NEFS_complex, no gene assigned.
- H2O [cytoplasm] + PAS_chr1-4_0475_translocate_3 [cytoplasm] => PAS_chr1-4_0475 [endoplasmic reticulum] + PAS_chr1-4_0475_sp [endoplasmic reticulum]. PAS_chr1-4_0475_Signal peptidase, no gene assigned.
- PAS_chr1-4_0475_sp [endoplasmic reticulum] => PAS_chr1-4_0475_sp [cytoplasm]. PAS_chr1-4_0475_export sp to cytosol, no gene assigned.
- 8 Ubiquitin_for_Transfer [cytoplasm] + PAS_chr1-4_0475_misf_G5 [endoplasmic reticulum] => 8 Ubiquitin [cytoplasm] + PAS_chr1-4_0475_misf_G6 [cytoplasm]. PAS_chr1-4_0475_ERADM_sec_Sbh1p_Sss1p_Ssh1p_Cdc48p_Ubx2p_Ufd1p_Npl4p_complex, no gene assigned.
- PAS_chr1-4_0475_COP_coated [endoplasmic reticulum] => PAS_chr1-4_0475_COP_coated [cytoplasm]. PAS_chr1-4_0475_COPII_common_ERGLA_Sec12p_Sar1p_Sec23p_Sec24p_Erv29p COPII formation, no gene assigned.
- H2O [cytoplasm] + GTP [cytoplasm] + PAS_chr1-4_0475_COP_coated [cytoplasm] => H+ [cytoplasm] + Phosphate [cytoplasm] + GDP [cytoplasm] + PAS_chr1-4_0475 [Golgi]. PAS_chr1-4_0475_COPII_common_ERGLA_Ypt1p_Uso1p_bug1p_Bet3p_Bet5p_Trs20p_Trs23p_Trs31p_Trs33p COPII fusion, no gene assigned.
- 2 H2O [cytoplasm] + 2 GTP [cytoplasm] + PAS_chr1-4_0475_mature [Golgi] => 2 H+ [cytoplasm] + 2 Phosphate [cytoplasm] + 2 GDP [cytoplasm] + PAS_chr1-4_0475_mature_COPI_G1 [cytoplasm]. PAS chr1-4 0475 mature GLER COPI formation Arf1p Gea2p Rer1p Erd2p Cop1p Sec26p Sec27p Sec21p Ret2p Sec28p Ret3p, no gene assigned.
- PAS_chr1-4_0475_mature_COPI_G1 [cytoplasm] => PAS_chr1-4_0475_mature [endoplasmic reticulum]. PAS chr1-4 0475 mature GLER COPI uncoating and fission Rer1p Ret2p Cop1p Sec27p Sec21p Bet1p, no gene assigned.
- PAS_chr1-4_0475_mature [endoplasmic reticulum] => PAS_chr1-4_0475_folding [endoplasmic reticulum membrane]. PAS_chr1-4_0475_mature_GLER3_final demand, no gene assigned.
- PAS_chr1-4_0475_folding [endoplasmic reticulum membrane] => BMTer_no_14_fwd_complex [cytoplasm]. BMTer_no_14_fwd_complex_formation, no gene assigned.
- PAS_chr1-4_0475_folding [endoplasmic reticulum membrane] => DOLPGT3_no_1_fwd_complex [cytoplasm]. DOLPGT3_no_1_fwd_complex_formation, no gene assigned.
- PAS_chr1-4_0475_folding [endoplasmic reticulum membrane] => GPIMTer_no_13_fwd_complex [cytoplasm]. GPIMTer_no_13_fwd_complex_formation, no gene assigned.
- PAS_chr1-4_0475_folding [endoplasmic reticulum membrane] => H5MTer_no_13_fwd_complex [cytoplasm]. H5MTer_no_13_fwd_complex_formation, no gene assigned.
- PAS_chr1-4_0475_folding [endoplasmic reticulum membrane] => H6MTer_no_14_fwd_complex [cytoplasm]. H6MTer_no_14_fwd_complex_formation, no gene assigned.
- PAS_chr1-4_0475_folding [endoplasmic reticulum membrane] => H6MTer_no_14_rvs_complex [cytoplasm]. H6MTer_no_14_rvs_complex_formation, no gene assigned.
- 14 H2O [cytoplasm] + 14 ATP [cytoplasm] + PAS_chr1-4_0479_translocate_3 [cytoplasm] => 14 H+ [cytoplasm] + 14 Phosphate [cytoplasm] + 14 ADP [cytoplasm] + PAS_chr1-4_0479 [endoplasmic reticulum]. PAS_chr1-4_0479_Post_translation_PSTA_sec_BIP_NEFS_complex, no gene assigned.
- H2O [cytoplasm] + PAS_chr1-4_0479_translocate_3 [cytoplasm] => PAS_chr1-4_0479 [endoplasmic reticulum] + PAS_chr1-4_0479_sp [endoplasmic reticulum]. PAS_chr1-4_0479_Signal peptidase, no gene assigned.
- PAS_chr1-4_0479_sp [endoplasmic reticulum] => PAS_chr1-4_0479_sp [cytoplasm]. PAS_chr1-4_0479_export sp to cytosol, no gene assigned.
- 8 Ubiquitin_for_Transfer [cytoplasm] + PAS_chr1-4_0479_misf_G5 [endoplasmic reticulum] => 8 Ubiquitin [cytoplasm] + PAS_chr1-4_0479_misf_G6 [cytoplasm]. PAS_chr1-4_0479_Survaliancecplx formation of misfoled protein_Yos9p_Hrd1p_Hrd3p, no gene assigned.
- PAS_chr1-4_0479_COP_coated [endoplasmic reticulum] => PAS_chr1-4_0479_COP_coated [cytoplasm]. PAS_chr1-4_0479_COPII_common_ERGLA_Sec12p_Sar1p_Sec23p_Sec24p_Erv29p COPII formation, no gene assigned.
- H2O [cytoplasm] + GTP [cytoplasm] + PAS_chr1-4_0479_COP_coated [cytoplasm] => H+ [cytoplasm] + Phosphate [cytoplasm] + GDP [cytoplasm] + PAS_chr1-4_0479 [Golgi]. PAS_chr1-4_0479_COPII_common_ERGLA_Ypt1p_Uso1p_bug1p_Bet3p_Bet5p_Trs20p_Trs23p_Trs31p_Trs33p COPII fusion, no gene assigned.
- H2O [cytoplasm] + GTP [cytoplasm] + PAS_chr1-4_0479_mature [Golgi] => H+ [cytoplasm] + Phosphate [cytoplasm] + GDP [cytoplasm] + PAS_chr1-4_0479_folding [cell envelope]. PAS chr1-4 0479 mature LDSV Arf1p Sec3p Sec5p Sec6p Sec8p Sec10p Sec15p Exo70p Exo84p Sec4p Chc1p Clc1p, no gene assigned.
- PAS_chr1-4_0479_folding [cell envelope] => ALAt2r_no_2_fwd_complex [cytoplasm]. ALAt2r_no_2_fwd_complex_formation, no gene assigned.
- PAS_chr1-4_0479_folding [cell envelope] => ALAt2r_no_2_rvs_complex [cytoplasm]. ALAt2r_no_2_rvs_complex_formation, no gene assigned.
- PAS_chr1-4_0479_folding [cell envelope] => ASNt2r_no_2_fwd_complex [cytoplasm]. ASNt2r_no_2_fwd_complex_formation, no gene assigned.
- PAS_chr1-4_0479_folding [cell envelope] => ASNt2r_no_2_rvs_complex [cytoplasm]. ASNt2r_no_2_rvs_complex_formation, no gene assigned.
- PAS_chr1-4_0479_folding [cell envelope] => CYSt2r_no_1_fwd_complex [cytoplasm]. CYSt2r_no_1_fwd_complex_formation, no gene assigned.
- PAS_chr1-4_0479_folding [cell envelope] => CYSt2r_no_1_rvs_complex [cytoplasm]. CYSt2r_no_1_rvs_complex_formation, no gene assigned.
- PAS_chr1-4_0479_folding [cell envelope] => GLNt2r_no_2_fwd_complex [cytoplasm]. GLNt2r_no_2_fwd_complex_formation, no gene assigned.
- PAS_chr1-4_0479_folding [cell envelope] => GLNt2r_no_2_rvs_complex [cytoplasm]. GLNt2r_no_2_rvs_complex_formation, no gene assigned.
- PAS_chr1-4_0479_folding [cell envelope] => GLUt2r_no_2_fwd_complex [cytoplasm]. GLUt2r_no_2_fwd_complex_formation, no gene assigned.
- PAS_chr1-4_0479_folding [cell envelope] => GLUt2r_no_2_rvs_complex [cytoplasm]. GLUt2r_no_2_rvs_complex_formation, no gene assigned.
- PAS_chr1-4_0479_folding [cell envelope] => GLYt2r_no_2_fwd_complex [cytoplasm]. GLYt2r_no_2_fwd_complex_formation, no gene assigned.
- PAS_chr1-4_0479_folding [cell envelope] => GLYt2r_no_2_rvs_complex [cytoplasm]. GLYt2r_no_2_rvs_complex_formation, no gene assigned.
- PAS_chr1-4_0479_folding [cell envelope] => HISt2r_no_1_fwd_complex [cytoplasm]. HISt2r_no_1_fwd_complex_formation, no gene assigned.
- PAS_chr1-4_0479_folding [cell envelope] => HISt2r_no_1_rvs_complex [cytoplasm]. HISt2r_no_1_rvs_complex_formation, no gene assigned.
- PAS_chr1-4_0479_folding [cell envelope] => ILEt2r_no_1_fwd_complex [cytoplasm]. ILEt2r_no_1_fwd_complex_formation, no gene assigned.
- PAS_chr1-4_0479_folding [cell envelope] => ILEt2r_no_1_rvs_complex [cytoplasm]. ILEt2r_no_1_rvs_complex_formation, no gene assigned.
- PAS_chr1-4_0479_folding [cell envelope] => LEUt2r_no_1_fwd_complex [cytoplasm]. LEUt2r_no_1_fwd_complex_formation, no gene assigned.
- PAS_chr1-4_0479_folding [cell envelope] => LEUt2r_no_1_rvs_complex [cytoplasm]. LEUt2r_no_1_rvs_complex_formation, no gene assigned.
- PAS_chr1-4_0479_folding [cell envelope] => METt2r_no_3_fwd_complex [cytoplasm]. METt2r_no_3_fwd_complex_formation, no gene assigned.
- PAS_chr1-4_0479_folding [cell envelope] => METt2r_no_3_rvs_complex [cytoplasm]. METt2r_no_3_rvs_complex_formation, no gene assigned.
- PAS_chr1-4_0479_folding [cell envelope] => PHEt2r_no_1_fwd_complex [cytoplasm]. PHEt2r_no_1_fwd_complex_formation, no gene assigned.
- PAS_chr1-4_0479_folding [cell envelope] => PHEt2r_no_1_rvs_complex [cytoplasm]. PHEt2r_no_1_rvs_complex_formation, no gene assigned.
- PAS_chr1-4_0479_folding [cell envelope] => SERt2r_no_2_fwd_complex [cytoplasm]. SERt2r_no_2_fwd_complex_formation, no gene assigned.
- PAS_chr1-4_0479_folding [cell envelope] => SERt2r_no_2_rvs_complex [cytoplasm]. SERt2r_no_2_rvs_complex_formation, no gene assigned.
- PAS_chr1-4_0479_folding [cell envelope] => THRt2r_no_1_fwd_complex [cytoplasm]. THRt2r_no_1_fwd_complex_formation, no gene assigned.
- PAS_chr1-4_0479_folding [cell envelope] => THRt2r_no_1_rvs_complex [cytoplasm]. THRt2r_no_1_rvs_complex_formation, no gene assigned.
- PAS_chr1-4_0479_folding [cell envelope] => TRPt2r_no_1_fwd_complex [cytoplasm]. TRPt2r_no_1_fwd_complex_formation, no gene assigned.
- PAS_chr1-4_0479_folding [cell envelope] => TRPt2r_no_1_rvs_complex [cytoplasm]. TRPt2r_no_1_rvs_complex_formation, no gene assigned.
- PAS_chr1-4_0479_folding [cell envelope] => TYRt2r_no_1_fwd_complex [cytoplasm]. TYRt2r_no_1_fwd_complex_formation, no gene assigned.
- PAS_chr1-4_0479_folding [cell envelope] => TYRt2r_no_1_rvs_complex [cytoplasm]. TYRt2r_no_1_rvs_complex_formation, no gene assigned.
- PAS_chr1-4_0479_folding [cell envelope] => VALt2r_no_1_fwd_complex [cytoplasm]. VALt2r_no_1_fwd_complex_formation, no gene assigned.
- PAS_chr1-4_0479_folding [cell envelope] => VALt2r_no_1_rvs_complex [cytoplasm]. VALt2r_no_1_rvs_complex_formation, no gene assigned.
- PAS_chr1-4_0487_peptide [cytoplasm] => PAS_chr1-4_0487_peptide [mitochondrion]. Importing PAS_chr1-4_0487 into m, no gene assigned.
- PAS_chr1-4_0487_subunit [mitochondrion] => PAS_chr1-4_0487_subunit [cytoplasm]. export PAS_chr1-4_0487 subunit from m, no gene assigned.
- PAS_chr1-4_0487_subunit [mitochondrion] => PAS_chr1-4_0487_subunit [cytoplasm]. export PAS_chr1-4_0487 subunit from m, no gene assigned.
- PAS_chr1-4_0514_peptide [cytoplasm] => PAS_chr1-4_0514_peptide [mitochondrion]. Importing PAS_chr1-4_0514 into m, no gene assigned.
- PAS_chr1-4_0514_subunit [mitochondrion] => PAS_chr1-4_0514_subunit [cytoplasm]. export PAS_chr1-4_0514 subunit from m, no gene assigned.
- PAS_chr1-4_0514_subunit [mitochondrion] => PAS_chr1-4_0514_subunit [cytoplasm]. export PAS_chr1-4_0514 subunit from m, no gene assigned.
- PAS_chr1-4_0538_peptide [cytoplasm] => PAS_chr1-4_0538_peptide [peroxisome]. Importing PAS_chr1-4_0538 into p, no gene assigned.
- PAS_chr1-4_0538_subunit [peroxisome] => PAS_chr1-4_0538_subunit [cytoplasm]. export PAS_chr1-4_0538 subunit from p, no gene assigned.
- PAS_chr1-4_0538_subunit [peroxisome] => PAS_chr1-4_0538_subunit [cytoplasm]. export PAS_chr1-4_0538 subunit from p, no gene assigned.
- PAS_chr1-4_0558_peptide [cytoplasm] => PAS_chr1-4_0558_peptide [mitochondrion]. Importing PAS_chr1-4_0558 into m, no gene assigned.
- PAS_chr1-4_0558_subunit [mitochondrion] => PAS_chr1-4_0558_subunit [cytoplasm]. export PAS_chr1-4_0558 subunit from m, no gene assigned.
- PAS_chr1-4_0558_subunit [mitochondrion] => PAS_chr1-4_0558_subunit [cytoplasm]. export PAS_chr1-4_0558 subunit from m, no gene assigned.
- PAS_chr1-4_0570_peptide [cytoplasm] => PAS_chr1-4_0570_peptide [vacuolar membrane]. Importing PAS_chr1-4_0570 into vm, no gene assigned.
- PAS_chr1-4_0570_subunit [vacuolar membrane] => PAS_chr1-4_0570_subunit [cytoplasm]. export PAS_chr1-4_0570 subunit from vm, no gene assigned.
- PAS_chr1-4_0570_subunit [vacuolar membrane] => PAS_chr1-4_0570_subunit [cytoplasm]. export PAS_chr1-4_0570 subunit from vm, no gene assigned.
- PAS_chr1-4_0575_peptide [cytoplasm] => PAS_chr1-4_0575_peptide [mitochondrion]. Importing PAS_chr1-4_0575 into m, no gene assigned.
- PAS_chr1-4_0575_subunit [mitochondrion] => PAS_chr1-4_0575_subunit [cytoplasm]. export PAS_chr1-4_0575 subunit from m, no gene assigned.
- PAS_chr1-4_0575_subunit [mitochondrion] => PAS_chr1-4_0575_subunit [cytoplasm]. export PAS_chr1-4_0575 subunit from m, no gene assigned.
- PAS_chr1-4_0593_peptide [cytoplasm] => PAS_chr1-4_0593_peptide [mitochondrion]. Importing PAS_chr1-4_0593 into m, no gene assigned.
- PAS_chr1-4_0593_subunit [mitochondrion] => PAS_chr1-4_0593_subunit [cytoplasm]. export PAS_chr1-4_0593 subunit from m, no gene assigned.
- PAS_chr1-4_0593_subunit [mitochondrion] => PAS_chr1-4_0593_subunit [cytoplasm]. export PAS_chr1-4_0593 subunit from m, no gene assigned.
- 14 H2O [cytoplasm] + 14 ATP [cytoplasm] + PAS_chr1-4_0601_translocate_3 [cytoplasm] => 14 H+ [cytoplasm] + 14 Phosphate [cytoplasm] + 14 ADP [cytoplasm] + PAS_chr1-4_0601 [endoplasmic reticulum]. PAS_chr1-4_0601_Post_translation_PSTA_sec_BIP_NEFS_complex, no gene assigned.
- H2O [cytoplasm] + PAS_chr1-4_0601_translocate_3 [cytoplasm] => PAS_chr1-4_0601 [endoplasmic reticulum] + PAS_chr1-4_0601_sp [endoplasmic reticulum]. PAS_chr1-4_0601_Signal peptidase, no gene assigned.
- PAS_chr1-4_0601_sp [endoplasmic reticulum] => PAS_chr1-4_0601_sp [cytoplasm]. PAS_chr1-4_0601_export sp to cytosol, no gene assigned.
- 8 Ubiquitin_for_Transfer [cytoplasm] + PAS_chr1-4_0601_M9_misf_G5 [endoplasmic reticulum] => 8 Ubiquitin [cytoplasm] + PAS_chr1-4_0601_M9_misf_G6 [cytoplasm]. PAS_chr1-4_0601_M9_Survaliancecplx formation of misfoled protein_Yos9p_Hrd1p_Hrd3p, no gene assigned.
- PAS_chr1-4_0601_M9_misf_G6 [cytoplasm] => 2 N-Acetyl-D-glucosamine 1-phosphate [cytoplasm] + 7 D-Mannose [endoplasmic reticulum] + PAS_chr1-4_0601_misfolding [cytoplasm]. PAS chr1-4 0601 M9 ERAD sec Dsk2p Rad23p Png1p Uba1p complex, no gene assigned.
- PAS_chr1-4_0601_M8_COP_coated [endoplasmic reticulum] => PAS_chr1-4_0601_M8_COP_coated [cytoplasm]. PAS_chr1-4_0601_M8_COPII_common_ERGLA_Sec12p_Sar1p_Sec23p_Sec24p_Erv29p COPII formation, no gene assigned.
- H2O [cytoplasm] + GTP [cytoplasm] + PAS_chr1-4_0601_M8_COP_coated [cytoplasm] => H+ [cytoplasm] + Phosphate [cytoplasm] + GDP [cytoplasm] + PAS_chr1-4_0601_M8 [Golgi]. PAS_chr1-4_0601_M8_COPII_common_ERGLA_Ypt1p_Uso1p_bug1p_Bet3p_Bet5p_Trs20p_Trs23p_Trs31p_Trs33p COPII fusion, no gene assigned.
- H2O [cytoplasm] + GTP [cytoplasm] + PAS_chr1-4_0601_M8_GNG_G4_mature [Golgi] => H+ [cytoplasm] + Phosphate [cytoplasm] + GDP [cytoplasm] + PAS_chr1-4_0601_folding [cell envelope]. PAS chr1-4 0601 M8 GNG G4 mature LDSV Arf1p Sec3p Sec5p Sec6p Sec8p Sec10p Sec15p Exo70p Exo84p Sec4p Chc1p Clc1p, no gene assigned.
- PAS_chr1-4_0601_folding [cell envelope] => ARGt2r_no_1_fwd_complex [cytoplasm]. ARGt2r_no_1_fwd_complex_formation, no gene assigned.
- PAS_chr1-4_0601_folding [cell envelope] => ARGt2r_no_1_rvs_complex [cytoplasm]. ARGt2r_no_1_rvs_complex_formation, no gene assigned.
- PAS_chr1-4_0601_folding [cell envelope] => ASPt2r_no_2_fwd_complex [cytoplasm]. ASPt2r_no_2_fwd_complex_formation, no gene assigned.
- PAS_chr1-4_0601_folding [cell envelope] => ASPt2r_no_2_rvs_complex [cytoplasm]. ASPt2r_no_2_rvs_complex_formation, no gene assigned.
- PAS_chr1-4_0601_folding [cell envelope] => GLUt2r_no_3_fwd_complex [cytoplasm]. GLUt2r_no_3_fwd_complex_formation, no gene assigned.
- PAS_chr1-4_0601_folding [cell envelope] => GLUt2r_no_3_rvs_complex [cytoplasm]. GLUt2r_no_3_rvs_complex_formation, no gene assigned.
- PAS_chr1-4_0601_folding [cell envelope] => ORNt2r_no_2_fwd_complex [cytoplasm]. ORNt2r_no_2_fwd_complex_formation, no gene assigned.
- PAS_chr1-4_0601_folding [cell envelope] => ORNt2r_no_2_rvs_complex [cytoplasm]. ORNt2r_no_2_rvs_complex_formation, no gene assigned.
- PAS_chr1-4_0601_folding [cell envelope] => SERt2r_no_4_fwd_complex [cytoplasm]. SERt2r_no_4_fwd_complex_formation, no gene assigned.
- PAS_chr1-4_0601_folding [cell envelope] => SERt2r_no_4_rvs_complex [cytoplasm]. SERt2r_no_4_rvs_complex_formation, no gene assigned.
- PAS_chr1-4_0615_peptide [cytoplasm] => PAS_chr1-4_0615_peptide [mitochondrion]. Importing PAS_chr1-4_0615 into m, no gene assigned.
- PAS_chr1-4_0615_subunit [mitochondrion] => PAS_chr1-4_0615_subunit [cytoplasm]. export PAS_chr1-4_0615 subunit from m, no gene assigned.
- PAS_chr1-4_0615_subunit [mitochondrion] => PAS_chr1-4_0615_subunit [cytoplasm]. export PAS_chr1-4_0615 subunit from m, no gene assigned.
- 15 H2O [cytoplasm] + 15 ATP [cytoplasm] + PAS_chr1-4_0617_translocate_3 [cytoplasm] => 15 H+ [cytoplasm] + 15 Phosphate [cytoplasm] + 15 ADP [cytoplasm] + PAS_chr1-4_0617 [endoplasmic reticulum]. PAS_chr1-4_0617_Post_translation_PSTA_sec_BIP_NEFS_complex, no gene assigned.
- H2O [cytoplasm] + PAS_chr1-4_0617_translocate_3 [cytoplasm] => PAS_chr1-4_0617 [endoplasmic reticulum] + PAS_chr1-4_0617_sp [endoplasmic reticulum]. PAS_chr1-4_0617_Signal peptidase, no gene assigned.
- PAS_chr1-4_0617_sp [endoplasmic reticulum] => PAS_chr1-4_0617_sp [cytoplasm]. PAS_chr1-4_0617_export sp to cytosol, no gene assigned.
- 8 Ubiquitin_for_Transfer [cytoplasm] + PAS_chr1-4_0617_M9_misf_G5 [endoplasmic reticulum] => 8 Ubiquitin [cytoplasm] + PAS_chr1-4_0617_M9_misf_G6 [cytoplasm]. PAS chr1-4 0617 M9 ERADM sec Sbh1p Sss1p Ssh1p Cdc48p Ubx2p Ufd1p Npl4p complex, no gene assigned.
- PAS_chr1-4_0617_M9_misf_G6 [cytoplasm] => 2 N-Acetyl-D-glucosamine 1-phosphate [cytoplasm] + 7 D-Mannose [endoplasmic reticulum] + PAS_chr1-4_0617_misfolding [cytoplasm]. PAS chr1-4 0617 M9 ERAD sec Dsk2p Rad23p Png1p Uba1p complex, no gene assigned.
- PAS_chr1-4_0617_M8_COP_coated [endoplasmic reticulum] => PAS_chr1-4_0617_M8_COP_coated [cytoplasm]. PAS_chr1-4_0617_M8_COPII_common_ERGLA_Sec12p_Sar1p_Sec23p_Sec24p_Erv29p COPII formation, no gene assigned.
- H2O [cytoplasm] + GTP [cytoplasm] + PAS_chr1-4_0617_M8_COP_coated [cytoplasm] => H+ [cytoplasm] + Phosphate [cytoplasm] + GDP [cytoplasm] + PAS_chr1-4_0617_M8 [Golgi]. PAS_chr1-4_0617_M8_COPII_common_ERGLA_Ypt1p_Uso1p_bug1p_Bet3p_Bet5p_Trs20p_Trs23p_Trs31p_Trs33p COPII fusion, no gene assigned.
- 2 H2O [cytoplasm] + 2 GTP [cytoplasm] + PAS_chr1-4_0617_M8_GNG_G4_mature [Golgi] => 2 H+ [cytoplasm] + 2 Phosphate [cytoplasm] + 2 GDP [cytoplasm] + PAS_chr1-4_0617_M8_GNG_G4_mature_COPI_G1 [cytoplasm]. PAS chr1-4 0617 M8 GNG G4 mature GLER COPI formation Arf1p Gea2p Rer1p Erd2p Cop1p Sec26p Sec27p Sec21p Ret2p Sec28p Ret3p, no gene assigned.
- PAS_chr1-4_0617_M8_GNG_G4_mature_COPI_G1 [cytoplasm] => PAS_chr1-4_0617_mature [endoplasmic reticulum]. PAS chr1-4 0617 M8 GNG G4 mature GLER COPI uncoating and fission Rer1p Ret2p Cop1p Sec27p Sec21p Bet1p, no gene assigned.
- PAS_chr1-4_0617_mature [endoplasmic reticulum] => PAS_chr1-4_0617_folding [endoplasmic reticulum membrane]. PAS_chr1-4_0617_M8_GNG_G4_mature_GLER3_final demand, no gene assigned.
- PAS_chr1-4_0617_folding [endoplasmic reticulum membrane] => PI34BP4P_PP_no_1_fwd_complex [cytoplasm]. PI34BP4P_PP_no_1_fwd_complex_formation, no gene assigned.
- PAS_chr1-4_0617_folding [endoplasmic reticulum membrane] => PI35BP5P_PP_no_1_fwd_complex [cytoplasm]. PI35BP5P_PP_no_1_fwd_complex_formation, no gene assigned.
- PAS_chr1-4_0617_folding [endoplasmic reticulum membrane] => PI4PP_no_1_fwd_complex [cytoplasm]. PI4PP_no_1_fwd_complex_formation, no gene assigned.
- PAS_chr1-4_0617_folding [endoplasmic reticulum membrane] => PI1456PP_no_1_fwd_complex [cytoplasm]. PI1456PP_no_1_fwd_complex_formation, no gene assigned.
- 38 H2O [cytoplasm] + 38 ATP [cytoplasm] + PAS_chr1-4_0619_translocate_3 [cytoplasm] => 38 H+ [cytoplasm] + 38 Phosphate [cytoplasm] + 38 ADP [cytoplasm] + PAS_chr1-4_0619 [endoplasmic reticulum]. PAS_chr1-4_0619_Post_translation_PSTA_sec_BIP_NEFS_complex, no gene assigned.
- H2O [cytoplasm] + PAS_chr1-4_0619_translocate_3 [cytoplasm] => PAS_chr1-4_0619 [endoplasmic reticulum] + PAS_chr1-4_0619_sp [endoplasmic reticulum]. PAS_chr1-4_0619_Signal peptidase, no gene assigned.
- PAS_chr1-4_0619_sp [endoplasmic reticulum] => PAS_chr1-4_0619_sp [cytoplasm]. PAS_chr1-4_0619_export sp to cytosol, no gene assigned.
- 8 Ubiquitin_for_Transfer [cytoplasm] + PAS_chr1-4_0619_M9_misf_G5 [endoplasmic reticulum] => 8 Ubiquitin [cytoplasm] + PAS_chr1-4_0619_M9_misf_G6 [cytoplasm]. PAS_chr1-4_0619_M9_Survaliancecplx formation of misfoled protein_Yos9p_Hrd1p_Hrd3p, no gene assigned.
- PAS_chr1-4_0619_M9_misf_G6 [cytoplasm] => 4 N-Acetyl-D-glucosamine 1-phosphate [cytoplasm] + 14 D-Mannose [endoplasmic reticulum] + PAS_chr1-4_0619_misfolding [cytoplasm]. PAS chr1-4 0619 M9 ERAD sec Dsk2p Rad23p Png1p Uba1p complex, no gene assigned.
- PAS_chr1-4_0619_M8_COP_coated [endoplasmic reticulum] => PAS_chr1-4_0619_M8_COP_coated [cytoplasm]. PAS_chr1-4_0619_M8_COPII_common_ERGLA_Sec12p_Sar1p_Sec23p_Sec24p_Erv29p COPII formation, no gene assigned.
- H2O [cytoplasm] + GTP [cytoplasm] + PAS_chr1-4_0619_M8_COP_coated [cytoplasm] => H+ [cytoplasm] + Phosphate [cytoplasm] + GDP [cytoplasm] + PAS_chr1-4_0619_M8 [Golgi]. PAS_chr1-4_0619_M8_COPII_common_ERGLA_Ypt1p_Uso1p_bug1p_Bet3p_Bet5p_Trs20p_Trs23p_Trs31p_Trs33p COPII fusion, no gene assigned.
- H2O [cytoplasm] + GTP [cytoplasm] + PAS_chr1-4_0619_M8_GNG_G4_mature [Golgi] => H+ [cytoplasm] + Phosphate [cytoplasm] + GDP [cytoplasm] + PAS_chr1-4_0619_folding [cell envelope]. PAS chr1-4 0619 M8 GNG G4 mature LDSV Arf1p Sec3p Sec5p Sec6p Sec8p Sec10p Sec15p Exo70p Exo84p Sec4p Chc1p Clc1p, no gene assigned.
- PAS_chr1-4_0619_folding [cell envelope] => GTHRDabcv_no_1_fwd_complex [cytoplasm]. GTHRDabcv_no_1_fwd_complex_formation, no gene assigned.
- PAS_chr1-4_0632_peptide [cytoplasm] => PAS_chr1-4_0632_peptide [mitochondrion]. Importing PAS_chr1-4_0632 into m, no gene assigned.
- PAS_chr1-4_0632_subunit [mitochondrion] => PAS_chr1-4_0632_subunit [cytoplasm]. export PAS_chr1-4_0632 subunit from m, no gene assigned.